Synthesis and degradation of ketone bodies in Erythrobacter litoralis
Subsystem of KBase model GCF_001719165.1, a genome-scale metabolic model of Erythrobacter litoralis. It holds 3 reactions and 7 genes.
The model file names no subsystems; reactions are grouped by the subsystem or pathway that their identifiers have in BiGG, VMH, KEGG or MetaCyc, so a group may be only a fragment of its pathway.

reaction | equation | compartment | EC | gene rule | PMID
rxn00992_c0: (R)-3-Hydroxybutanoate:NAD+ oxidoreductase | NAD + (R)-3-Hydroxybutanoate <=> NADH + H+ + Acetoacetate | cytosol | 1.1.1.30 | Ga0102493_RS06860 and Ga0102493_RS09430 | -
rxn00290_c0: succinyl-CoA:acetoacetate CoA-transferase | Succinyl-CoA + Acetoacetate <=> Succinate + Acetoacetyl-CoA | cytosol | 2.8.3.5 | Ga0102493_RS01675 or Ga0102493_RS01685 | -
rxn00991_c0: (S)-3-hydroxy-3-methylglutaryl-CoA acetoacetate-lyase (acetyl-CoA-forming) | HMG-CoA <=> Acetyl-CoA + Acetoacetate | cytosol | 4.1.3.4 | Ga0102493_RS13920 and Ga0102493_RS14040 and Ga0102493_RS13810 | -

Genes: Ga0102493_RS01675, Ga0102493_RS01685, Ga0102493_RS06860, Ga0102493_RS09430, Ga0102493_RS13920, Ga0102493_RS14040, Ga0102493_RS13810